A KEGG organism pathway
Organism: Mycobacterium tuberculosis BT2 (Prokaryotes > Bacteria > Actinomycetota > Mycobacterium)
Derived from the reference map by orthology, which does not show that the pathway is active here.

## Reaction sequence 1
Step 1: L-Aspartate => Iminoaspartate. L-Aspartate + Oxygen <=> Iminoaspartate + Hydrogen peroxide (R00481, EC 1.4.3.16). Catalysed by L-aspartate oxidase: nadB (HKBT2_1690).
Step 2: Iminoaspartate => Quinolinate. Quinolinate + 2 H2O + Orthophosphate <=> Iminoaspartate + Glycerone phosphate (R04292, EC 2.5.1.72). Catalysed by quinolinate synthase: nadA (HKBT2_1689).
Step 3: Quinolinate => Nicotinate D-ribonucleotide. Nicotinate D-ribonucleotide + Diphosphate + CO2 <=> Quinolinate + 5-Phospho-alpha-D-ribose 1-diphosphate (R03348, EC 2.4.2.19). Catalysed by nicotinate-nucleotide pyrophosphorylase (carboxylating): nadC (HKBT2_1691).
Step 4: Nicotinate D-ribonucleotide <=> Deamino-NAD+. ATP + Nicotinate D-ribonucleotide <=> Diphosphate + Deamino-NAD+ (R03005, EC 2.7.7.1, 2.7.7.18). Catalysed by nicotinate-nucleotide adenylyltransferase: nadD (HKBT2_2559); HTH-type transcriptional regulator, transcriptional repressor of NAD biosynthesis genes: nadR (HKBT2_0228).
Step 5: Deamino-NAD+ => NAD+. ATP + Deamino-NAD+ + L-Glutamine + H2O <=> AMP + Diphosphate + NAD+ + L-Glutamate (R00257, EC 6.3.5.1). Catalysed by NAD+ synthase (glutamine-hydrolysing): nadE (HKBT2_2580).

## Further reactions
  Succinate semialdehyde => Succinate. Succinate semialdehyde + NAD+ + H2O <=> Succinate + NADH + H+ (R00713, EC 1.2.1.16). Catalysed by succinate-semialdehyde dehydrogenase / glutarate-semialdehyde dehydrogenase: gabD1 (HKBT2_0250), gabD2 (HKBT2_1833).
  Succinate semialdehyde => Succinate. Succinate semialdehyde + NADP+ + H2O <=> Succinate + NADPH + H+ (R00714, EC 1.2.1.16, 1.2.1.79). Catalysed by succinate-semialdehyde dehydrogenase / glutarate-semialdehyde dehydrogenase: gabD1, gabD2.
  Nicotinate D-ribonucleotide <=> Nicotinate. Nicotinate D-ribonucleotide + Diphosphate + ADP + Orthophosphate <=> Nicotinate + 5-Phospho-alpha-D-ribose 1-diphosphate + ATP + H2O + H+ (R01724, EC 6.3.4.21). Catalysed by nicotinate phosphoribosyltransferase: HKBT2_0599, HKBT2_1420.
  Nicotinate D-ribonucleoside <=> Nicotinate. Nicotinate D-ribonucleoside + Orthophosphate <=> Nicotinate + alpha-D-Ribose 1-phosphate + H+ (R02295, EC 2.4.2.1). Catalysed by purine-nucleoside phosphorylase: deoD (HKBT2_3492).
  Deamino-NAD+ => Nicotinate D-ribonucleotide. Deamino-NAD+ + H2O <=> AMP + Nicotinate D-ribonucleotide (R03004, EC 3.6.1.22, 3.6.1.9). Catalysed by NAD+ diphosphatase: nudC (HKBT2_3378); nucleoside triphosphate diphosphatase: mazG (HKBT2_1078).
  Nicotinamide => Nicotinate. Nicotinamide + H2O <=> Nicotinate + Ammonia (R01268, EC 3.5.1.19). Catalysed by nicotinamidase/pyrazinamidase: pncA2 (HKBT2_2159).
  NAD+ => Nicotinamide D-ribonucleotide. NAD+ + H2O <=> AMP + Nicotinamide D-ribonucleotide (R00103, EC 3.6.1.22, 3.6.1.9). Catalysed by NAD+ diphosphatase: nudC; nucleoside triphosphate diphosphatase: mazG.
  Nicotinamide D-ribonucleotide <=> NAD+. ATP + Nicotinamide D-ribonucleotide <=> Diphosphate + NAD+ (R00137, EC 2.7.7.1, 2.7.7.18). Catalysed by nicotinate-nucleotide adenylyltransferase: nadD; HTH-type transcriptional regulator, transcriptional repressor of NAD biosynthesis genes: nadR.
  NAD+ => NADP+. ATP + NAD+ <=> ADP + NADP+ (R00104, EC 2.7.1.23). Catalysed by NAD+ kinase: ppnK (HKBT2_1793).
  NAD+ <=> NADP+. NADPH + NAD+ <=> NADP+ + NADH (R00112, EC 1.6.1.1). Catalysed by NAD(P) transhydrogenase: sthA (HKBT2_2859).
  NAD+ => Nicotinamide. NAD+ + Histone N6-acetyl-L-lysine + H2O <=> Nicotinamide + Histone-L-lysine + O-Acetyl-ADP-ribose + H+ (R10633, EC 2.3.1.286). Catalysed by NAD-dependent protein deacetylase/lipoamidase: HKBT2_1231.
  NAD+ => Nicotinamide. NAD+ + Protein N6-acetyl-L-lysine + H2O <=> Nicotinamide + Protein lysine + O-Acetyl-ADP-ribose + H+ (R10634, EC 2.3.1.286). Catalysed by NAD-dependent protein deacetylase/lipoamidase: HKBT2_1231.
  NAD+ <=> NADP+. NADPH + NAD+ + H+ <=> NADP+ + NADH + H+ (R13176, EC 7.1.1.1). Catalysed by proton-translocating NAD(P)+ transhydrogenase subunit alpha: pntAa (HKBT2_0169), pntAb (HKBT2_0170); proton-translocating NAD(P)+ transhydrogenase subunit beta: pntB (HKBT2_0171).
  Nicotinamide-beta-riboside <=> Nicotinamide. Nicotinamide-beta-riboside + Orthophosphate <=> Nicotinamide + alpha-D-Ribose 1-phosphate (R02294, EC 2.4.2.1). Catalysed by purine-nucleoside phosphorylase: deoD.
  Nicotinamide-beta-riboside => Nicotinamide D-ribonucleotide. ATP + Nicotinamide-beta-riboside <=> ADP + Nicotinamide D-ribonucleotide (R02324, EC 2.7.1.22). Catalysed by HTH-type transcriptional regulator, transcriptional repressor of NAD biosynthesis genes: nadR.

This pathway is Nicotinate and nicotinamide metabolism - Mycobacterium tuberculosis BT2.
KEGG pathway mtuu00760
Class: Metabolism > Metabolism of cofactors and vitamins

## Modules complete in this genome
  NAD biosynthesis, aspartate => quinolinate => NAD (M00115)
